# Metabolic pathways - Neodiprion lecontei (redheaded pine sawfly) (part 3 of 9)
KEGG pathway nlo01100
Organism: Neodiprion lecontei (redheaded pine sawfly) (Eukaryotes > Animals > Insects > Hymenoptera)
Derived from the reference map by orthology, which does not show that the pathway is active here.

Pyrimidine ribonucleotide biosynthesis, UMP => UDP/UTP,CDP/CTP (module M00052, complete in this genome)
Step 4: CTP <=> CDP. ATP + CDP <=> ADP + CTP (R00570, EC 2.7.4.6). Catalysed by nucleoside-diphosphate kinase: nmdyn-D6, nmdyn-D7, awd.

C1-unit interconversion, eukaryotes (module M00141, complete in this genome)
Step 1: Tetrahydrofolate <=> 5,10-Methylenetetrahydrofolate. 5,10-Methylenetetrahydrofolate + Glycine + H2O <=> Tetrahydrofolate + L-Serine (R00945, EC 2.1.2.1). Catalysed by glycine hydroxymethyltransferase: Shmt (107218144).
Step 2: 5,10-Methylenetetrahydrofolate <=> 5,10-Methenyltetrahydrofolate. 5,10-Methylenetetrahydrofolate + NADP+ <=> 5,10-Methenyltetrahydrofolate + NADPH (R01220, EC 1.5.1.5). Catalysed by methylenetetrahydrofolate dehydrogenase (NADP+) / methenyltetrahydrofolate cyclohydrolase / formyltetrahydrofolate synthetase: pug (107219213). Alternatively: 5,10-Methylenetetrahydrofolate + NAD+ <=> 5,10-Methenyltetrahydrofolate + NADH (R01218, EC 1.5.1.15). Catalysed by methylenetetrahydrofolate dehydrogenase(NAD+) / 5,10-methenyltetrahydrofolate cyclohydrolase: Nmdmc (107222013).
Step 3: 5,10-Methenyltetrahydrofolate <=> 10-Formyltetrahydrofolate. 5,10-Methenyltetrahydrofolate + H2O <=> 10-Formyltetrahydrofolate + H+ (R01655, EC 3.5.4.9). Catalysed by methylenetetrahydrofolate dehydrogenase (NADP+) / methenyltetrahydrofolate cyclohydrolase / formyltetrahydrofolate synthetase: pug; methylenetetrahydrofolate dehydrogenase(NAD+) / 5,10-methenyltetrahydrofolate cyclohydrolase: Nmdmc.
Step 4: 10-Formyltetrahydrofolate <=> Tetrahydrofolate. Tetrahydrofolate + Formate + ATP <=> ADP + Orthophosphate + 10-Formyltetrahydrofolate (R00943, EC 6.3.4.3). Catalysed by methylenetetrahydrofolate dehydrogenase (NADP+) / methenyltetrahydrofolate cyclohydrolase / formyltetrahydrofolate synthetase: pug.

Tyrosine degradation, tyrosine => homogentisate (module M00044, complete in this genome)
Step 1: L-Tyrosine <=> 3-(4-Hydroxyphenyl)pyruvate. L-Tyrosine + 2-Oxoglutarate <=> 3-(4-Hydroxyphenyl)pyruvate + L-Glutamate (R00734, EC 2.6.1.1, 2.6.1.5). Catalysed by tyrosine aminotransferase: Tat (107223569); aspartate aminotransferase, cytoplasmic: Got1 (107220300); aspartate aminotransferase, mitochondrial: Got2 (107216552), 107220352, 107220357.
Step 2: 3-(4-Hydroxyphenyl)pyruvate <=> Homogentisate. 3-(4-Hydroxyphenyl)pyruvate + Oxygen <=> Homogentisate + CO2 (R02521, EC 1.13.11.27). Catalysed by 4-hydroxyphenylpyruvate dioxygenase: Hpd (107227495).
Step 3: Homogentisate <=> 4-Maleylacetoacetate. Homogentisate + Oxygen <=> 4-Maleylacetoacetate (R02519, EC 1.13.11.5). Catalysed by homogentisate 1,2-dioxygenase: hgo (107227977).
Step 4: 4-Maleylacetoacetate <=> 4-Fumarylacetoacetate (R03181, EC 5.2.1.2). Catalysed by maleylacetoacetate isomerase: 107224249.
Step 5: 4-Fumarylacetoacetate <=> Acetoacetate + Fumarate. Acetoacetate + Fumarate <=> 4-Fumarylacetoacetate + H2O (R01364, EC 3.7.1.2). Catalysed by fumarylacetoacetase: Faa (107221416).

Coenzyme A biosynthesis, pantothenate => CoA (module M00120, complete in this genome)
Step 1: Pantothenate <=> D-4'-Phosphopantothenate. ATP + Pantothenate <=> ADP + D-4'-Phosphopantothenate (R03018, EC 2.7.1.33). Catalysed by type II pantothenate kinase: fbl (107220023).
Step 2: D-4'-Phosphopantothenate <=> (R)-4'-Phosphopantothenoyl-L-cysteine. ATP + D-4'-Phosphopantothenate + L-Cysteine <=> AMP + Diphosphate + (R)-4'-Phosphopantothenoyl-L-cysteine (R04230, EC 6.3.2.51). Catalysed by phosphopantothenate---cysteine ligase (ATP): 107221461, 107226293.
Step 3: (R)-4'-Phosphopantothenoyl-L-cysteine <=> Pantetheine 4'-phosphate. (R)-4'-Phosphopantothenoyl-L-cysteine <=> Pantetheine 4'-phosphate + CO2 (R03269, EC 4.1.1.36). Catalysed by phosphopantothenoylcysteine decarboxylase: Ppcdc (107220152).
Step 4: Pantetheine 4'-phosphate <=> Dephospho-CoA. ATP + Pantetheine 4'-phosphate <=> Diphosphate + Dephospho-CoA (R03035, EC 2.7.7.3). Catalysed by phosphopantetheine adenylyltransferase / dephospho-CoA kinase: Ppat-Dpck (107228035).
Step 5: Dephospho-CoA <=> CoA. ATP + Dephospho-CoA <=> ADP + CoA (R00130, EC 2.7.1.24). Catalysed by phosphopantetheine adenylyltransferase / dephospho-CoA kinase: Ppat-Dpck.

Sphingosine biosynthesis (module M00099, complete in this genome)
Step 1: Palmitoyl-CoA <=> 3-Dehydrosphinganine. Palmitoyl-CoA + L-Serine <=> 3-Dehydrosphinganine + CoA + CO2 (R01281, EC 2.3.1.50). Catalysed by serine palmitoyltransferase: lace (107221356), Spt-I (107226247).
Step 2: 3-Dehydrosphinganine <=> Sphinganine. Sphinganine + NADP+ <=> 3-Dehydrosphinganine + NADPH + H+ (R02978, EC 1.1.1.102). Catalysed by 3-dehydrosphinganine reductase: Kdsr (107222394).
Step 3: Sphinganine <=> Dihydroceramide. Acyl-CoA + Sphinganine <=> CoA + Dihydroceramide (R06517, EC 2.3.1.291). Catalysed by sphingoid base N-palmitoyltransferase: schlank (107224365).
Step 4: Dihydroceramide <=> N-Acylsphingosine. Dihydroceramide + 2 Ferrocytochrome b5 + Oxygen + 2 H+ <=> N-Acylsphingosine + 2 Ferricytochrome b5 + 2 H2O (R06519, EC 1.14.19.17). Catalysed by sphingolipid 4-desaturase/C4-monooxygenase: ifc (107220985).
Step 5: N-Acylsphingosine <=> Sphingosine. N-Acylsphingosine + H2O <=> Fatty acid + Sphingosine (R01494, EC 3.5.1.23). Catalysed by alkaline ceramidase: bwa (107225412); neutral ceramidase: CDase (107224292).

N-glycan precursor trimming (module M00073, complete in this genome)
Step 1: (Glc)3 (GlcNAc)2 (Man)9 (Asn)1 <=> (Glc)2 (GlcNAc)2 (Man)9 (Asn)1. H2O + G00009 <=> beta-D-Glucose + G00171 (R05979, EC 3.2.1.106). Catalysed by mannosyl-oligosaccharide glucosidase: GCS1 (107227771).
Step 2: (Glc)2 (GlcNAc)2 (Man)9 (Asn)1 <=> (Glc)1 (GlcNAc)2 (Man)9 (Asn)1. H2O + G00171 <=> D-Glucose + G00010 (R05980, EC 3.2.1.207). Catalysed by mannosyl-oligosaccharide alpha-1,3-glucosidase: GCS2alpha (107218197).
Step 3: (Glc)1 (GlcNAc)2 (Man)9 (Asn)1 <=> (GlcNAc)2 (Man)9 (Asn)1. H2O + G00010 <=> D-Glucose + G00011 (R05981, EC 3.2.1.207). Catalysed by mannosyl-oligosaccharide alpha-1,3-glucosidase: GCS2alpha.
Step 4: (GlcNAc)2 (Man)9 (Asn)1 <=> (GlcNAc)2 (Man)8 (Asn)1. H2O + G00011 <=> D-Mannose + G10694 (R06722, EC 3.2.1.209). Catalysed by endoplasmic reticulum Man9GlcNAc2 1,2-alpha-mannosidase: alpha-Man-Ib (107224050).
Step 5: (GlcNAc)2 (Man)8 (Asn)1 <=> (GlcNAc)2 (Man)5 (Asn)1. G10694 + 3 H2O <=> G00012 + 3 D-Mannose (R12479, EC 3.2.1.113). Catalysed by mannosyl-oligosaccharide alpha-1,2-mannosidase: alpha-Man-Ia (107226613).

Molybdenum cofactor biosynthesis, GTP => molybdenum cofactor (module M00880, complete in this genome)
Step 1: GTP <=> (8S)-3',8-Cyclo-7,8-dihydroguanosine 5'-triphosphate. GTP + S-Adenosyl-L-methionine + Reduced acceptor <=> (8S)-3',8-Cyclo-7,8-dihydroguanosine 5'-triphosphate + 5'-Deoxyadenosine + L-Methionine + Acceptor (R09394, EC 4.1.99.22). Catalysed by GTP 3',8-cyclase / cyclic pyranopterin monophosphate synthase: Mocs1 (107220882).
Step 2: (8S)-3',8-Cyclo-7,8-dihydroguanosine 5'-triphosphate <=> Precursor Z. (8S)-3',8-Cyclo-7,8-dihydroguanosine 5'-triphosphate + H2O <=> Precursor Z + Diphosphate (R11372, EC 4.6.1.17). Catalysed by GTP 3',8-cyclase / cyclic pyranopterin monophosphate synthase: Mocs1.
Step 3: Precursor Z <=> Molybdopterin. Precursor Z + 2 Thiocarboxy-[sulfur-carrier protein] <=> Molybdopterin + 2 Sulfur-carrier protein (R09395, EC 2.8.1.12). Catalysed by molybdopterin synthase catalytic subunit: Mocs2B (107224246).
Step 4: Molybdopterin <=> Adenylated molybdopterin. ATP + Molybdopterin <=> Diphosphate + Adenylated molybdopterin (R09726, EC 2.7.7.75). Catalysed by gephyrin: cin (107226997).
Step 5: Adenylated molybdopterin <=> Molybdoenzyme molybdenum cofactor. Adenylated molybdopterin + Molybdate <=> Molybdoenzyme molybdenum cofactor + AMP + H2O (R09735, EC 2.10.1.1). Catalysed by gephyrin: cin.

Guanine ribonucleotide degradation, GMP => Urate (module M00959, complete in this genome)
Step 1: GMP <=> Guanosine. GMP + H2O <=> Guanosine + Orthophosphate (R01227, EC 3.1.3.5). Catalysed by 5'-nucleotidase: Nt5b; 5'-nucleotidase: 107223887, 107224874.
Step 2: Guanosine <=> Guanine. Guanosine + Orthophosphate <=> Guanine + alpha-D-Ribose 1-phosphate (R02147, EC 2.4.2.1). Catalysed by purine-nucleoside phosphorylase: 107223684.
Step 3: Guanine <=> Xanthine. Guanine + H2O <=> Xanthine + Ammonia (R01676, EC 3.5.4.3). Catalysed by guanine deaminase: DhpD (107228098).
Step 4: Xanthine <=> Urate. Reaction R02103 (107217249, ry), as in step 7 of module M00958. Alternatively: Reaction R02107 (107217249, ry), as in step 7 of module M00958.

Methionine degradation (module M00035, complete in this genome)
Step 1: L-Methionine <=> S-Adenosyl-L-methionine. Orthophosphate + Diphosphate + S-Adenosyl-L-methionine <=> ATP + L-Methionine + H2O (R00177, EC 2.5.1.6). Catalysed by S-adenosylmethionine synthetase: Sam-S (107223935).
Step 2: S-Adenosyl-L-methionine <=> S-Adenosyl-L-homocysteine. S-Adenosyl-L-methionine + DNA cytosine <=> S-Adenosyl-L-homocysteine + 5-Methylcytosine in DNA (R04858, EC 2.1.1.37). Catalysed by DNA (cytosine-5)-methyltransferase 1: 107222345.
Step 3: S-Adenosyl-L-homocysteine <=> L-Homocysteine. S-Adenosyl-L-homocysteine + H2O <=> Adenosine + L-Homocysteine (R00192, EC 3.13.2.1). Catalysed by adenosylhomocysteinase: Ahcy (107222348), 107226844.
Step 4: L-Serine + L-Homocysteine <=> L-Cystathionine. L-Serine + L-Homocysteine <=> L-Cystathionine + H2O (R01290, EC 4.2.1.22). Catalysed by cystathionine beta-synthase: Cbs (107222445).

Inositol phosphate metabolism, PI=> PIP2 => Ins(1,4,5)P3 => Ins(1,3,4,5)P4 (module M00130, complete in this genome)
Step 1: 1-Phosphatidyl-D-myo-inositol <=> 1-Phosphatidyl-1D-myo-inositol 4-phosphate. ATP + 1-Phosphatidyl-D-myo-inositol <=> ADP + 1-Phosphatidyl-1D-myo-inositol 4-phosphate (R03361, EC 2.7.1.67). Catalysed by phosphatidylinositol 4-kinase A: Pi4KIIIalpha (107224191); phosphatidylinositol 4-kinase type 2: Pi4KIIalpha (107227222); phosphatidylinositol 4-kinase B: fwd (107218808).
Step 2: 1-Phosphatidyl-1D-myo-inositol 4-phosphate <=> 1-Phosphatidyl-D-myo-inositol 4,5-bisphosphate. ATP + 1-Phosphatidyl-1D-myo-inositol 4-phosphate <=> ADP + 1-Phosphatidyl-D-myo-inositol 4,5-bisphosphate (R03469, EC 2.7.1.68). Catalysed by 1-phosphatidylinositol-4-phosphate 5-kinase: PIP5K59B (107223342).
Step 3: 1-Phosphatidyl-D-myo-inositol 4,5-bisphosphate <=> D-myo-Inositol 1,4,5-trisphosphate. 1-Phosphatidyl-D-myo-inositol 4,5-bisphosphate + H2O <=> D-myo-Inositol 1,4,5-trisphosphate + 1,2-Diacyl-sn-glycerol (R03435, EC 3.1.4.11). Catalysed by phosphatidylinositol phospholipase C, gamma-1: sl (107225561), 107226599; phosphatidylinositol phospholipase C, beta: 107218277, 107224532, Plc21C (107225333); phosphatidylinositol phospholipase C, epsilon: 107218437.
Step 4: D-myo-Inositol 1,4,5-trisphosphate <=> 1D-myo-Inositol 1,3,4,5-tetrakisphosphate. ATP + D-myo-Inositol 1,4,5-trisphosphate <=> ADP + 1D-myo-Inositol 1,3,4,5-tetrakisphosphate (R03433, EC 2.7.1.127). Catalysed by 1D-myo-inositol-triphosphate 3-kinase: IP3K1 (107223821).

Glycosaminoglycan biosynthesis, linkage tetrasaccharide (module M00057, complete in this genome)
Step 1: [Protein]-L-serine <=> (Xyl)1 (Ser)1. UDP-D-xylose + [Protein]-L-serine <=> UDP + G00154 (R05925, EC 2.4.2.26). Catalysed by protein xylosyltransferase: oxt (107226794).
Step 2: (Xyl)1 (Ser)1 <=> (Gal)1 (Xyl)1 (Ser)1. UDP-D-galactose + G00154 <=> UDP + G00155 (R05926, EC 2.4.1.133). Catalysed by xylosylprotein 4-beta-galactosyltransferase: beta4GalT7 (107218868).
Step 3: (Gal)1 (Xyl)1 (Ser)1 <=> (Gal)2 (Xyl)1 (Ser)1. UDP-D-galactose + G00155 <=> UDP + G00156 (R05927, EC 2.4.1.134). Catalysed by galactosylxylosylprotein 3-beta-galactosyltransferase: beta3GalTII (107220329).
Step 4: (Gal)2 (Xyl)1 (Ser)1 <=> (Gal)2 (GlcA)1 (Xyl)1 (Ser)1. UDP-D-glucuronate + G00156 <=> UDP + G00157 (R05928, EC 2.4.1.135). Catalysed by galactosylgalactosylxylosylprotein 3-beta-glucuronosyltransferase 3: GlcAT-I (107218273).

Glycine cleavage system (module M00621, complete in this genome)
Step 1: Glycine + Lipoylprotein <=> [Protein]-S8-aminomethyldihydrolipoyllysine + CO2 (R03425, EC 1.4.4.2). Catalysed by glycine cleavage system P protein (glycine dehydrogenase): 107225653.
Step 2: [Protein]-S8-aminomethyldihydrolipoyllysine + Tetrahydrofolate <=> Dihydrolipoylprotein + 5,10-Methylenetetrahydrofolate + Ammonia (R04125, EC 2.1.2.10). Catalysed by glycine cleavage system T protein (aminomethyltransferase): 107216618.
Step 3: Dihydrolipoylprotein <=> Lipoylprotein. Dihydrolipoylprotein + NAD+ <=> Lipoylprotein + NADH + H+ (R03815, EC 1.8.1.4). Catalysed by dihydrolipoyl dehydrogenase: 107225672.
Step 4: From the substrate of step 2: Glycine + Tetrahydrofolate <=> Ammonia + 5,10-Methylenetetrahydrofolate. Glycine + Tetrahydrofolate + NAD+ <=> 5,10-Methylenetetrahydrofolate + Ammonia + CO2 + NADH + H+ (R01221, EC 1.4.1.27). Catalysed by glycine cleavage system P protein (glycine dehydrogenase): 107225653; dihydrolipoyl dehydrogenase: 107225672; glycine cleavage system T protein (aminomethyltransferase): 107216618; glycine cleavage system H protein: ppl (107227101).

Galactose degradation, Leloir pathway, galactose => alpha-D-glucose-1P (module M00632, complete in this genome)
Step 1: D-Galactose <=> alpha-D-Galactose (R10619, EC 5.1.3.3). Catalysed by aldose 1-epimerase: 107221538, 107226970.
Step 2: alpha-D-Galactose <=> alpha-D-Galactose 1-phosphate. ATP + alpha-D-Galactose <=> ADP + alpha-D-Galactose 1-phosphate (R01092, EC 2.7.1.6). Catalysed by galactokinase: 107218117, 107222896.
Step 3: alpha-D-Galactose 1-phosphate + UDP-glucose <=> UDP-alpha-D-galactose + D-Glucose 1-phosphate. UDP-glucose + alpha-D-Galactose 1-phosphate <=> D-Glucose 1-phosphate + UDP-alpha-D-galactose (R00955, EC 2.7.7.12). Catalysed by UDPglucose--hexose-1-phosphate uridylyltransferase: Galt (107219067).
Step 4: UDP-alpha-D-galactose <=> UDP-glucose. UDP-glucose <=> UDP-alpha-D-galactose (R00291, EC 5.1.3.2). Catalysed by UDP-glucose 4-epimerase: 107223512, Gale (107224277).

Fatty acid biosynthesis, initiation (module M00082, complete in this genome)
Step 1: Acetyl-CoA <=> Malonyl-CoA. ATP + Acetyl-CoA + HCO3- <=> ADP + Orthophosphate + Malonyl-CoA (R00742, EC 6.4.1.2). Catalysed by acetyl-CoA carboxylase / biotin carboxylase 1: ACC (107217669).
Step 2: Malonyl-CoA <=> Malonyl-[acyl-carrier protein]. Malonyl-CoA + Acyl-carrier protein <=> CoA + Malonyl-[acyl-carrier protein] (R01626, EC 2.3.1.39, 2.3.1.85). Catalysed by [acyl-carrier-protein] S-malonyltransferase: beg (107225033); fatty acid synthase, animal type: 107219891, 107219939, 107221342, 107221350, FASN1, 107223937, 107223941, 107223942, 124293456.
Step 3: From the substrate of step 1: Acetyl-CoA <=> Acetyl-[acyl-carrier protein]. Acetyl-CoA + Acyl-carrier protein <=> CoA + Acetyl-[acyl-carrier protein] (R01624, EC 2.3.1.85). Catalysed by fatty acid synthase, animal type: 107219891, 107219939, 107221342, 107221350, FASN1, 107223937, 107223941, 107223942, 124293456.
Step 4: Acetyl-[acyl-carrier protein] + Malonyl-[acyl-carrier protein] <=> Acetoacetyl-[acp]. Reaction R04355 (107219891, 107219939, 107221342, 107221350, FASN1, 107223937, 107223941, 107223942, 124293456, 107221189), as in step 1 of module M00083.

Triacylglycerol biosynthesis (module M00089, complete in this genome)
Step 1: sn-Glycerol 3-phosphate <=> 1-Acyl-sn-glycerol 3-phosphate. sn-Glycerol 3-phosphate + Acyl-CoA <=> 1-Acyl-sn-glycerol 3-phosphate + CoA (R00851, EC 2.3.1.15). Catalysed by glycerol-3-phosphate O-acyltransferase 1/2: mino (107220086); glycerol-3-phosphate O-acyltransferase 3/4: Gpat4 (107224956).
Step 2: 1-Acyl-sn-glycerol 3-phosphate <=> Phosphatidate. Phosphatidate + CoA <=> 1-Acyl-sn-glycerol 3-phosphate + Acyl-CoA (R02241, EC 2.3.1.51). Catalysed by lysophosphatidate acyltransferase: Agpat1 (107219869), 107227554; lysocardiolipin and lysophospholipid acyltransferase: 107221563; lysophospholipid acyltransferase 1/2: oys (107218745); lysophosphatidic acid acyltransferase / lysophosphatidylinositol acyltransferase: 107219791.
Step 3: Phosphatidate <=> 1,2-Diacyl-sn-glycerol. Phosphatidate + H2O <=> 1,2-Diacyl-sn-glycerol + Orthophosphate (R02239, EC 3.1.3.4). Catalysed by phospholipid phosphatase: wun (107222117); phosphatidate phosphatase LPIN: Lpin (107219024).
Step 4: 1,2-Diacyl-sn-glycerol <=> Triacylglycerol. Triacylglycerol + CoA <=> 1,2-Diacyl-sn-glycerol + Acyl-CoA (R02251, EC 2.3.1.20). Catalysed by diacylglycerol O-acyltransferase 1: mdy (107218249).

UDP-GlcNAc biosynthesis, eukaryotes, Fru-6P => UDP-GlcNAc (module M00892, complete in this genome)
Step 1: D-Fructose 6-phosphate <=> D-Glucosamine 6-phosphate. L-Glutamine + D-Fructose 6-phosphate <=> L-Glutamate + D-Glucosamine 6-phosphate (R00768, EC 2.6.1.16). Catalysed by glutamine---fructose-6-phosphate transaminase (isomerizing): 107225071.
Step 2: D-Glucosamine 6-phosphate <=> N-Acetyl-D-glucosamine 6-phosphate. Acetyl-CoA + D-Glucosamine 6-phosphate <=> CoA + N-Acetyl-D-glucosamine 6-phosphate (R02058, EC 2.3.1.4). Catalysed by glucosamine-phosphate N-acetyltransferase: Gnpnat (107218686).
Step 3: N-Acetyl-D-glucosamine 6-phosphate <=> N-Acetyl-alpha-D-glucosamine 1-phosphate (R08193, EC 5.4.2.3). Catalysed by phosphoacetylglucosamine mutase: nst (107227325).
Step 4: N-Acetyl-alpha-D-glucosamine 1-phosphate <=> UDP-N-acetyl-alpha-D-glucosamine. UTP + N-Acetyl-alpha-D-glucosamine 1-phosphate <=> Diphosphate + UDP-N-acetyl-alpha-D-glucosamine (R00416, EC 2.7.7.23). Catalysed by UDP-N-acetylglucosamine/UDP-N-acetylgalactosamine diphosphorylase: mmy (107220089).

Proline metabolism (module M00972, complete in this genome)
Step 1: L-Ornithine <=> L-Glutamate 5-semialdehyde. L-Ornithine + 2-Oxoglutarate <=> L-Glutamate 5-semialdehyde + L-Glutamate (R00667, EC 2.6.1.13). Catalysed by ornithine--oxo-acid transaminase: 107227219, Oat (107227220).
Step 2: L-Glutamate 5-semialdehyde <=> (S)-1-Pyrroline-5-carboxylate. L-Glutamate 5-semialdehyde <=> (S)-1-Pyrroline-5-carboxylate + H2O (R03314). Non-enzymatic.
Step 3: (S)-1-Pyrroline-5-carboxylate <=> L-Proline. L-Proline + NAD+ <=> (S)-1-Pyrroline-5-carboxylate + NADH + H+ (R01248, EC 1.5.1.2). Catalysed by pyrroline-5-carboxylate reductase: 107217909, P5cr (107226362). Alternatively: L-Proline + NADP+ <=> (S)-1-Pyrroline-5-carboxylate + NADPH + H+ (R01251, EC 1.5.1.2). Catalysed by pyrroline-5-carboxylate reductase: 107217909, P5cr.
Step 4: L-Proline <=> (S)-1-Pyrroline-5-carboxylate. L-Proline + Quinone <=> (S)-1-Pyrroline-5-carboxylate + Hydroquinone (R01253, EC 1.5.5.2). Catalysed by proline dehydrogenase: slgA (107221074).

GPI-anchor remodeling (module M00983, complete in this genome)
Step 1: C22970 <=> C22971. C22970 + H2O <=> C22971 + Hexadecanoic acid (R13398, EC 3.-.-.-). Catalysed by GPI inositol-deacylase: PGAP1 (107225884).
Step 2: C22971 <=> C22963. C22971 + H2O <=> C22963 + Ethanolamine phosphate (R13399, EC 3.1.-.-). Catalysed by ethanolamine phosphate phosphodiesterase: PGAP5 (107222365).
Step 3: C22963 <=> C22964. C22963 + H2O <=> C22964 + Unsaturated fatty acid (R13394, EC 3.1.1.-). Catalysed by post-GPI attachment to proteins factor 3: PGAP3 (107221628).
Step 4: C22964 <=> C22965. C22964 + Stearoyl-CoA <=> C22965 + CoA (R13396, EC 2.3.1.-). Catalysed by post-GPI attachment to proteins factor 2: 107220651, PGAP2 (107222142).

Serine biosynthesis, glycerate-3P => serine (module M00020, complete in this genome)
Step 1: 3-Phospho-D-glycerate <=> 3-Phosphonooxypyruvate. 3-Phospho-D-glycerate + NAD+ <=> 3-Phosphonooxypyruvate + NADH + H+ (R01513, EC 1.1.1.95). Catalysed by D-3-phosphoglycerate dehydrogenase / 2-oxoglutarate reductase: 107217133.
Step 2: 3-Phosphonooxypyruvate <=> O-Phospho-L-serine. O-Phospho-L-serine + 2-Oxoglutarate <=> 3-Phosphonooxypyruvate + L-Glutamate (R04173, EC 2.6.1.52). Catalysed by phosphoserine aminotransferase: 107222756.
Step 3: O-Phospho-L-serine <=> L-Serine. O-Phospho-L-serine + H2O <=> L-Serine + Orthophosphate (R00582, EC 3.1.3.3). Catalysed by phosphoserine phosphatase: aay (107220279).

GABA (gamma-Aminobutyrate) shunt (module M00027, complete in this genome)
Step 1: L-Glutamate <=> 4-Aminobutanoate. L-Glutamate <=> 4-Aminobutanoate + CO2 (R00261, EC 4.1.1.15). Catalysed by glutamate decarboxylase: Gad1 (107221415).
Step 2: 4-Aminobutanoate <=> Succinate semialdehyde. 4-Aminobutanoate + 2-Oxoglutarate <=> Succinate semialdehyde + L-Glutamate (R01648, EC 2.6.1.19). Catalysed by 4-aminobutyrate aminotransferase / (S)-3-amino-2-methylpropionate transaminase: 107221293.
Step 3: Succinate semialdehyde <=> Succinate. Succinate semialdehyde + NAD+ + H2O <=> Succinate + NADH + H+ (R00713, EC 1.2.1.24). Catalysed by succinate-semialdehyde dehydrogenase: Ssadh (107227752).

C10-C20 isoprenoid biosynthesis, non-plant eukaryotes (module M00367, complete in this genome)
Step 1: Dimethylallyl diphosphate + Isopentenyl diphosphate <=> Geranyl diphosphate. Dimethylallyl diphosphate + Isopentenyl diphosphate <=> Diphosphate + Geranyl diphosphate (R01658, EC 2.5.1.1). Catalysed by farnesyl diphosphate synthase: Fpps (107219174); geranylgeranyl diphosphate synthase, type III: qm (107224666).
Step 2: Geranyl diphosphate + Isopentenyl diphosphate <=> trans,trans-Farnesyl diphosphate. Geranyl diphosphate + Isopentenyl diphosphate <=> Diphosphate + trans,trans-Farnesyl diphosphate (R02003, EC 2.5.1.10). Catalysed by farnesyl diphosphate synthase: Fpps; geranylgeranyl diphosphate synthase, type III: qm.
Step 3: trans,trans-Farnesyl diphosphate + Isopentenyl diphosphate <=> Geranylgeranyl diphosphate. trans,trans-Farnesyl diphosphate + Isopentenyl diphosphate <=> Diphosphate + Geranylgeranyl diphosphate (R02061, EC 2.5.1.29). Catalysed by geranylgeranyl diphosphate synthase, type III: qm.

Glycosaminoglycan biosynthesis, chondroitin sulfate backbone (module M00058, complete in this genome)
Step 1: (Gal)2 (GlcA)1 (Xyl)1 (Ser)1 <=> (Gal)2 (GalNAc)1 (GlcA)1 (Xyl)1 (Ser)1. UDP-N-acetyl-D-galactosamine + G00157 <=> UDP + G00158 (R05929, EC 2.4.1.174). Catalysed by chondroitin sulfate N-acetylgalactosaminyltransferase 1/2: Csgalnact (107225156).
Step 2: (Gal)2 (GalNAc)1 (GlcA)1 (Xyl)1 (Ser)1 <=> (Gal)2 (GalNAc)1 (GlcA)2 (Xyl)1 (Ser)1. UDP-D-glucuronate + G00158 <=> UDP + G00159 (R05931, EC 2.4.1.226). Catalysed by chondroitin polymerizing factor: Chpf (107224364); chondroitin sulfate synthase: Chsy (107223058).
Step 3: (Gal)2 (GalNAc)1 (GlcA)2 (Xyl)1 (Ser)1 <=> (Gal)2 (GalNAc)2 (GlcA)2 (Xyl)1 (Ser)1. UDP-N-acetyl-D-galactosamine + G00159 <=> UDP + G00160 (R05932, EC 2.4.1.175). Catalysed by chondroitin polymerizing factor: Chpf; chondroitin sulfate synthase: Chsy.

Glycosaminoglycan biosynthesis, heparan sulfate backbone (module M00059, complete in this genome)
Step 1: (Gal)2 (GlcA)1 (Xyl)1 (Ser)1 <=> (Gal)2 (GlcA)1 (GlcNAc)1 (Xyl)1 (Ser)1. UDP-N-acetyl-D-glucosamine + G00157 <=> UDP + G00162 (R05930, EC 2.4.1.223). Catalysed by alpha-1,4-N-acetylglucosaminyltransferase EXTL3: botv (107220580).
Step 2: (Gal)2 (GlcA)1 (GlcNAc)1 (Xyl)1 (Ser)1 <=> (Gal)2 (GlcA)2 (GlcNAc)1 (Xyl)1 (Ser)1. UDP-D-glucuronate + G00162 <=> UDP + G00163 (R05935, EC 2.4.1.225). Catalysed by glucuronyl/N-acetylglucosaminyl transferase EXT1: ttv (107220093); glucuronyl/N-acetylglucosaminyl transferase EXT2: sotv (107218971).
Step 3: (Gal)2 (GlcA)2 (GlcNAc)1 (Xyl)1 (Ser)1 <=> (Gal)2 (GlcA)2 (GlcNAc)2 (Xyl)1 (Ser)1. UDP-N-acetyl-D-glucosamine + G00163 <=> UDP + G00164 (R05936, EC 2.4.1.224). Catalysed by alpha-1,4-N-acetylglucosaminyltransferase EXTL3: botv.

Proline biosynthesis, glutamate => proline (module M00015, complete in this genome)
Step 1: L-Glutamate <=> L-Glutamyl 5-phosphate. ATP + L-Glutamate <=> ADP + L-Glutamyl 5-phosphate (R00239, EC 2.7.2.11). Catalysed by delta-1-pyrroline-5-carboxylate synthetase: P5CS (107225286).
Step 2: L-Glutamyl 5-phosphate <=> L-Glutamate 5-semialdehyde. L-Glutamate 5-semialdehyde + Orthophosphate + NADP+ <=> L-Glutamyl 5-phosphate + NADPH + H+ (R03313, EC 1.2.1.41). Catalysed by delta-1-pyrroline-5-carboxylate synthetase: P5CS.
Step 3: L-Glutamate 5-semialdehyde <=> (S)-1-Pyrroline-5-carboxylate. L-Glutamate 5-semialdehyde <=> (S)-1-Pyrroline-5-carboxylate + H2O (R03314). Non-enzymatic.
Step 4: (S)-1-Pyrroline-5-carboxylate <=> L-Proline. Reaction R01251 (107217909, P5cr), as in step 3 of module M00972.

Acylglycerol degradation (module M00098, complete in this genome)
Step 1: Triacylglycerol <=> 1,2-Diacyl-sn-glycerol. Triacylglycerol + H2O <=> 1,2-Diacyl-sn-glycerol + Fatty acid (R02250, EC 3.1.1.3). Catalysed by pancreatic triacylglycerol lipase: 107220344.
Step 2: 1,2-Diacyl-sn-glycerol <=> 1-Acylglycerol. 1,2-Diacyl-sn-glycerol + H2O <=> 1-Acylglycerol + Fatty acid (R02687, EC 3.1.1.3). Catalysed by pancreatic triacylglycerol lipase: 107220344.
Step 3: 1-Acylglycerol <=> Glycerol. 1-Acylglycerol + H2O <=> Glycerol + Fatty acid (R01351, EC 3.1.1.23). Catalysed by abhydrolase domain-containing protein 16A: 107220451.

UDP-Glc biosynthesis, Glc => UDP-Glc (module M00549, complete in this genome)
Step 1: alpha-D-Glucose <=> alpha-D-Glucose 6-phosphate. Reaction R01786 (107223766, Hex-A), as in step 1 of module M00001.
Step 2: alpha-D-Glucose 6-phosphate <=> D-Glucose 1-phosphate. D-Glucose 1-phosphate <=> alpha-D-Glucose 6-phosphate (R00959, EC 5.4.2.2). Catalysed by phosphoglucomutase: Pgm1 (107226390); phosphoglucomutase / phosphopentomutase: Pgm2a (107227134).
Step 3: D-Glucose 1-phosphate <=> UDP-glucose. UTP + D-Glucose 1-phosphate <=> Diphosphate + UDP-glucose (R00289, EC 2.7.7.9). Catalysed by UTP--glucose-1-phosphate uridylyltransferase: UGP (107220498).

Phosphatidylcholine (PC) biosynthesis, choline => PC (module M00090, complete in this genome)
Step 1: Choline <=> Choline phosphate. ATP + Choline <=> ADP + Choline phosphate (R01021, EC 2.7.1.32). Catalysed by choline/ethanolamine kinase: 107221537.
Step 2: Choline phosphate <=> CDP-choline. CTP + Choline phosphate <=> Diphosphate + CDP-choline (R01890, EC 2.7.7.15). Catalysed by choline-phosphate cytidylyltransferase: 107226014.
Step 3: CDP-choline <=> Phosphatidylcholine. CDP-choline + 1,2-Diacyl-sn-glycerol <=> CMP + Phosphatidylcholine (R01321, EC 2.7.8.2). Catalysed by choline/ethanolamine phosphotransferase: bbc (107216563).

Phosphatidylethanolamine (PE) biosynthesis, ethanolamine => PE (module M00092, complete in this genome)
Step 1: Ethanolamine <=> Ethanolamine phosphate. ATP + Ethanolamine <=> ADP + Ethanolamine phosphate (R01468, EC 2.7.1.82). Catalysed by ethanolamine kinase: eas (107222640); choline/ethanolamine kinase: 107221537.
Step 2: Ethanolamine phosphate <=> CDP-ethanolamine. CTP + Ethanolamine phosphate <=> Diphosphate + CDP-ethanolamine (R02038, EC 2.7.7.14). Catalysed by ethanolamine-phosphate cytidylyltransferase: Pect (107225882).
Step 3: CDP-ethanolamine <=> Phosphatidylethanolamine. CDP-ethanolamine + 1,2-Diacyl-sn-glycerol <=> CMP + Phosphatidylethanolamine (R02057, EC 2.7.8.1). Catalysed by ethanolaminephosphotransferase: 107224919; choline/ethanolamine phosphotransferase: bbc.

Molting hormone biosynthesis, insects, 2,22,25-trideoxyecdysone => ecdysone => 20-hydroxyecdysone (module M01013, complete in this genome)
Step 1: 2,22,25-Trideoxyecdysone <=> 2,22-Dideoxyecdysone (R08133, EC 1.14.-.-). Catalysed by ecdysteroid 25-hydroxylase: phtm (107222079).
Step 2: 2,22-Dideoxyecdysone <=> 2-Deoxyecdysone. 2,22-Dideoxyecdysone + Oxygen + 2 Reduced adrenal ferredoxin + 2 H+ <=> 2-Deoxyecdysone + 2 Oxidized adrenal ferredoxin + H2O (R08134, EC 1.14.15.44). Catalysed by 3-dehydro-2,22-dideoxyecdysone 22-hydroxylase: dib (107219832).
Step 3: 2-Deoxyecdysone <=> Ecdysone (R08135, EC 1.14.-.-). Catalysed by ecdysteroid 2-hydroxylase: sad (107226110).
Step 4: Ecdysone <=> 20-Hydroxyecdysone. Ecdysone + Reduced acceptor + Oxygen <=> 20-Hydroxyecdysone + Acceptor + H2O (R02374, EC 1.14.99.22). Catalysed by ecdysone 20-monooxygenase: shd (107222708).

GDP-Man biosynthesis, Man => GDP-Man (module M01015, complete in this genome)
Step 1: D-Mannose <=> D-Mannose 6-phosphate. ATP + D-Mannose <=> ADP + D-Mannose 6-phosphate (R01326, EC 2.7.1.1). Catalysed by hexokinase: 107223766, Hex-A.
Step 2: D-Mannose 6-phosphate <=> D-Mannose 1-phosphate (R01818, EC 5.4.2.8). Catalysed by phosphomannomutase: Pmm2 (107222119).
Step 3: D-Mannose 1-phosphate <=> GDP-mannose. GTP + D-Mannose 1-phosphate <=> Diphosphate + GDP-mannose (R00885, EC 2.7.7.13). Catalysed by mannose-1-phosphate guanylyltransferase: Gmppb (107220030), Gmppa (107224733).

Polyamine biosynthesis, arginine => ornithine => putrescine (module M00134, complete in this genome)
Step 1: L-Arginine <=> L-Ornithine. L-Arginine + H2O <=> L-Ornithine + Urea (R00551, EC 3.5.3.1). Catalysed by arginase: arg (107220058).
Step 2: L-Ornithine <=> Putrescine. L-Ornithine <=> Putrescine + CO2 (R00670, EC 4.1.1.17). Catalysed by ornithine decarboxylase: 107218915, 107226555, 107227011.

Glutathione biosynthesis, glutamate => glutathione (module M00118, complete in this genome)
Step 1: L-Glutamate <=> gamma-L-Glutamyl-L-cysteine. ATP + L-Glutamate + L-Cysteine <=> ADP + Orthophosphate + gamma-L-Glutamyl-L-cysteine (R00894, EC 6.3.2.2). Catalysed by glutamate---cysteine ligase catalytic subunit: Gclc (107221878); glutamate---cysteine ligase regulatory subunit: Gclm (107220709).
Step 2: gamma-L-Glutamyl-L-cysteine <=> Glutathione. ATP + gamma-L-Glutamyl-L-cysteine + Glycine <=> ADP + Orthophosphate + Glutathione (R00497, EC 6.3.2.3). Catalysed by glutathione synthase: 107216832, 107218996.

Sphingosine degradation (module M00100, complete in this genome)
Step 1: Sphingosine <=> Sphingosine 1-phosphate. Sphingosine + ATP <=> Sphingosine 1-phosphate + ADP (R01926, EC 2.7.1.91). Catalysed by sphingosine kinase: Sk2 (107226518).
Step 2: Sphingosine 1-phosphate <=> Ethanolamine phosphate. Sphingosine 1-phosphate <=> Ethanolamine phosphate + Hexadecenal (R06516, EC 4.1.2.27). Catalysed by sphinganine-1-phosphate aldolase: Sply (107222778).

Glycogen degradation, glycogen => glucose-6P (module M00855, complete in this genome)
Step 1: Starch <=> D-Glucose 1-phosphate. Starch + Orthophosphate <=> Amylose + D-Glucose 1-phosphate (R02111, EC 2.4.1.1). Catalysed by glycogen phosphorylase: Glyp (107221362); glycogen debranching enzyme: 107218721.
Step 2: D-Glucose 1-phosphate <=> D-Glucose 6-phosphate (R08639, EC 5.4.2.2). Catalysed by phosphoglucomutase: Pgm1.

GDP-L-Fuc biosynthesis, GDP-Man => GDP-L-Fuc (module M01016, complete in this genome)
Step 1: GDP-mannose <=> GDP-4-dehydro-6-deoxy-D-mannose. GDP-mannose <=> GDP-4-dehydro-6-deoxy-D-mannose + H2O (R00888, EC 4.2.1.47). Catalysed by GDPmannose 4,6-dehydratase: Gmd (107226421).
Step 2: GDP-4-dehydro-6-deoxy-D-mannose <=> GDP-L-fucose. GDP-L-fucose + NADP+ <=> GDP-4-dehydro-6-deoxy-D-mannose + NADPH + H+ (R05692, EC 1.1.1.271). Catalysed by GDP-L-fucose synthase: Gmer (107222696).

N-glycan precursor biosynthesis (module M00055, partly present)
Step 1: Dolichyl phosphate <=> N-Acetyl-D-glucosaminyldiphosphodolichol. UDP-N-acetyl-alpha-D-glucosamine + Dolichyl phosphate <=> UMP + N-Acetyl-D-glucosaminyldiphosphodolichol (R05969, EC 2.7.8.15). Catalysed by UDP-N-acetylglucosamine--dolichyl-phosphate N-acetylglucosaminephosphotransferase: Alg7 (107217461).
Step 2: N-Acetyl-D-glucosaminyldiphosphodolichol <=> N,N'-Chitobiosyldiphosphodolichol. UDP-N-acetyl-D-glucosamine + N-Acetyl-D-glucosaminyldiphosphodolichol <=> UDP + N,N'-Chitobiosyldiphosphodolichol (R05970, EC 2.4.1.141). Catalysed by beta-1,4-N-acetylglucosaminyltransferase: Alg13 (107218436); beta-1,4-N-acetylglucosaminyltransferase: Alg14 (107227523).
Step 3: N,N'-Chitobiosyldiphosphodolichol <=> (GlcNAc)2 (Man)1 (PP-Dol)1. GDP-D-mannose + N,N'-Chitobiosyldiphosphodolichol <=> GDP + G00003 (R05972, EC 2.4.1.142). Catalysed by beta-1,4-mannosyltransferase: Alg1 (107217817).
Step 4: (GlcNAc)2 (Man)1 (PP-Dol)1 <=> (GlcNAc)2 (Man)2 (PP-Dol)1. GDP-D-mannose + G00003 <=> GDP + G00004 (R05973, EC 2.4.1.132). Catalysed by alpha-1,3/alpha-1,6-mannosyltransferase: Alg2 (107223631).
Step 5: (GlcNAc)2 (Man)2 (PP-Dol)1 <=> (GlcNAc)2 (Man)3 (PP-Dol)1. GDP-D-mannose + G00004 <=> GDP + G00005 (R06238, EC 2.4.1.257). Catalysed by alpha-1,3/alpha-1,6-mannosyltransferase: Alg2.
Step 6: (GlcNAc)2 (Man)3 (PP-Dol)1 <=> (GlcNAc)2 (Man)4 (PP-Dol)1. G00005 + GDP-D-mannose <=> G10526 + GDP (R06127, EC 2.4.1.131). Catalysed by alpha-1,2-mannosyltransferase: Alg11 (107224525).
Step 7: (GlcNAc)2 (Man)4 (PP-Dol)1 <=> (GlcNAc)2 (Man)5 (PP-Dol)1. G10526 + GDP-D-mannose <=> G00006 + GDP (R06128, EC 2.4.1.131). Catalysed by alpha-1,2-mannosyltransferase: Alg11.
Step 8: (GlcNAc)2 (Man)5 (PP-Dol)1 <=> (GlcNAc)2 (Man)6 (PP-Dol)1. Dolichyl phosphate D-mannose + G00006 <=> Dolichyl phosphate + G10595 (R06258, EC 2.4.1.258). Catalysed by alpha-1,3-mannosyltransferase: Alg3 (107226931).
Step 9: (GlcNAc)2 (Man)6 (PP-Dol)1 <=> (GlcNAc)2 (Man)7 (PP-Dol)1. Dolichyl phosphate D-mannose + G10595 <=> Dolichyl phosphate + G10596 (R06259, EC 2.4.1.259). Catalysed by alpha-1,2-mannosyltransferase: Alg9 (107227911).
Step 10: (GlcNAc)2 (Man)7 (PP-Dol)1 <=> (GlcNAc)2 (Man)8 (PP-Dol)1. Reaction R06260. No gene is listed for this step.
Step 11: (GlcNAc)2 (Man)8 (PP-Dol)1 <=> (GlcNAc)2 (Man)9 (PP-Dol)1. Dolichyl phosphate D-mannose + G10597 <=> Dolichyl phosphate + G00007 (R06261, EC 2.4.1.261). Catalysed by alpha-1,2-mannosyltransferase: Alg9.
Step 12: From the substrate of step 1: Dolichyl phosphate <=> Dolichyl beta-D-glucosyl phosphate. UDP-glucose + Dolichyl phosphate <=> UDP + Dolichyl beta-D-glucosyl phosphate (R01005, EC 2.4.1.117). Catalysed by dolichyl-phosphate beta-glucosyltransferase: wol (107221042).
